AGORA2 Bifidobacterium animalis subsp lactis B420: Thiamine metabolism
Organism: Bifidobacterium animalis subsp lactis B420
7 reactions and 6 genes.

- 4-Methyl-5-(2-hydroxyethyl)-thiazole + ATP -> 4-Methyl-5-(2-phosphoethyl)-thiazole + ADP + proton in the cytosol. hydroxyethylthiazole kinase (EC 2.7.1.50), encoded by WP_004218593.1 or W7Y_RS06145. MetaNetX MNXR2946.
- 2-Methyl-4-amino-5-hydroxymethylpyrimidine diphosphate + 4-Methyl-5-(2-phosphoethyl)-thiazole + proton -> Diphosphate + Thiamin monophosphate in the cytosol. thiamine-phosphate diphosphorylase (EC 2.5.1.3), encoded by W7Y_RS06150. MetaNetX MNXR55960.
- 2-Methyl-4-amino-5-hydroxymethylpyrimidine diphosphate + 4-Methyl-5-[2-(phosphonooxy)ethyl]-1,3-thiazole-2-carboxylate + 2 proton <-> Carbon dioxide + Diphosphate + Thiamin monophosphate in the cytosol. Thiamine-phosphate diphosphorylase, encoded by 1168290.3.1229_5_18.peg.
- 4-Amino-5-hydroxymethyl-2-methylpyrimidine + ATP -> 4-Amino-2-methyl-5-phosphomethylpyrimidine + ADP + proton in the cytosol. hydroxymethylpyrimidine kinase (ATP) (EC 2.7.1.49), encoded by W7Y_RS06150. MetaNetX MNXR2985.
- 4-Amino-2-methyl-5-phosphomethylpyrimidine + ATP -> 2-Methyl-4-amino-5-hydroxymethylpyrimidine diphosphate + ADP in the cytosol. phosphomethylpyrimidine kinase (EC 2.7.4.7), encoded by 1168290.3.1229_5_18.peg. MetaNetX MNXR69768.
- ATP + L-cysteine + 1-deoxy-D-xylulose 5-phosphate + L-tyrosine -> 4-Hydroxy-benzyl alcohol + 4-Methyl-5-(2-phosphoethyl)-thiazole + L-alanine + AMP + Carbon dioxide + Water + proton + Diphosphate in the cytosol. thiazole phosphate synthesis, encoded by unknown genes and WP_004217840.1 and unknown gene. MetaNetX MNXR69971.
- ATP + Thiamin -> AMP + proton + Thiamine diphosphate in the cytosol. Thiamin Pyrophosphokinase (Ec 2.7.6.2), encoded by W7Y_RS05760. KEGG R00619; MetaNetX MNXR104886.

Genes: WP_004218593.1, W7Y_RS06145, W7Y_RS06150, 1168290.3.1229_5_18.peg, WP_004217840.1, W7Y_RS05760